bin16.mdl (vicru93/Community-scale-metabolic-modelling-in-AD): Cell Envelope Biosynthesis
Organism: an organism or community that the file does not name
7 reactions and 9 genes.
The model file names no subsystems; reactions are grouped by the subsystem or pathway that their identifiers have in BiGG, VMH, KEGG or MetaCyc, so a group may be only a fragment of its pathway.

- ATP + ACP + hexadecenoate => PPi + AMP + 2 H+ + Hexadecenoyl-ACP in the cytosol. acyl-[acyl-carrier-protein] synthetase  (n-C16:1) (EC 6.2.1.20), encoded by bin16_IDBA_re-assembly_contigs.fa_assembly.RAST.CDS.180_mRNA and bin16_IDBA_re-assembly_contigs.fa_assembly.RAST.CDS.180 and bin16_IDBA_re-assembly_contigs.fa_assembly.RAST.CDS.380_mRNA and bin16_IDBA_re-assembly_contigs.fa_assembly.RAST.CDS.380 and bin16_IDBA_re-assembly_contigs.fa_assembly.RAST.CDS.2005 and bin16_IDBA_re-assembly_contigs.fa_assembly.RAST.CDS.2005_mRNA.
- (R)-3-hydroxy-cis-dodec-5-enoyl-[acyl-carrier protein] <=> H2O + trans-3-cis-5-dodecenoyl-[acyl-carrier protein] in the cytosol. 3-hydroxyacyl-[acyl-carrier-protein] dehydratase (n-C12:1) (EC 4.2.1.61), encoded by bin16_IDBA_re-assembly_contigs.fa_assembly.RAST.CDS.1735.
- ATP + ddca + ACP => PPi + AMP + H+ + Dodecanoyl-ACP in the cytosol. laurate-[acyl-carrier-protein] ligase (EC 6.2.1.20), encoded by bin16_IDBA_re-assembly_contigs.fa_assembly.RAST.CDS.180_mRNA and bin16_IDBA_re-assembly_contigs.fa_assembly.RAST.CDS.180 and bin16_IDBA_re-assembly_contigs.fa_assembly.RAST.CDS.380_mRNA and bin16_IDBA_re-assembly_contigs.fa_assembly.RAST.CDS.380 and bin16_IDBA_re-assembly_contigs.fa_assembly.RAST.CDS.2005 and bin16_IDBA_re-assembly_contigs.fa_assembly.RAST.CDS.2005_mRNA.
- R-3-Hydroxyoctadecanoyl-acyl-carrierprotein- <=> H2O + trans-octadec-2-enoyl-[acyl-carrier protein] in the cytosol. 3-hydroxyacyl-[acyl-carrier-protein] dehydratase (n-C18:0) (EC 4.2.1.61), encoded by bin16_IDBA_re-assembly_contigs.fa_assembly.RAST.CDS.1735.
- NADH + H+ + trans-octadec-2-enoyl-[acyl-carrier protein] <=> NAD + Octadecanoyl-ACP in the cytosol. enoyl-[acyl-carrier-protein] reductase (NADH) (n-C18:0) (EC 1.3.1.9), encoded by bin16_IDBA_re-assembly_contigs.fa_assembly.RAST.CDS.986_mRNA and bin16_IDBA_re-assembly_contigs.fa_assembly.RAST.CDS.986.
- ATP + ACP + tetradecenoate => PPi + AMP + 2 H+ + Tetradecenoyl-ACP in the cytosol. acyl-[acyl-carrier-protein] synthetase  (n-C14:1) (EC 6.2.1.20), encoded by bin16_IDBA_re-assembly_contigs.fa_assembly.RAST.CDS.180_mRNA and bin16_IDBA_re-assembly_contigs.fa_assembly.RAST.CDS.180 and bin16_IDBA_re-assembly_contigs.fa_assembly.RAST.CDS.380_mRNA and bin16_IDBA_re-assembly_contigs.fa_assembly.RAST.CDS.380 and bin16_IDBA_re-assembly_contigs.fa_assembly.RAST.CDS.2005 and bin16_IDBA_re-assembly_contigs.fa_assembly.RAST.CDS.2005_mRNA.
- (R)-3-hydroxy-cis-myristol-7-eoyl-[acyl-carrier protein] <=> H2O + trans-3-cis-7-myristoleoyl-[acyl-carrier protein] in the cytosol. 3-hydroxyacyl-[acyl-carrier-protein] dehydratase (n-C14:1) (EC 4.2.1.61), encoded by bin16_IDBA_re-assembly_contigs.fa_assembly.RAST.CDS.1735.

Genes: bin16_IDBA_re-assembly_contigs.fa_assembly.RAST.CDS.180_mRNA, bin16_IDBA_re-assembly_contigs.fa_assembly.RAST.CDS.180, bin16_IDBA_re-assembly_contigs.fa_assembly.RAST.CDS.380_mRNA, bin16_IDBA_re-assembly_contigs.fa_assembly.RAST.CDS.380, bin16_IDBA_re-assembly_contigs.fa_assembly.RAST.CDS.2005, bin16_IDBA_re-assembly_contigs.fa_assembly.RAST.CDS.2005_mRNA, bin16_IDBA_re-assembly_contigs.fa_assembly.RAST.CDS.1735, bin16_IDBA_re-assembly_contigs.fa_assembly.RAST.CDS.986_mRNA, bin16_IDBA_re-assembly_contigs.fa_assembly.RAST.CDS.986